One subsystem of AGORA 1.03 Enterococcus faecalis TX2134, a genome-scale metabolic model of Enterococcus faecalis TX2134: 151 reactions and 175 genes (part 1 of 2).

1. 4-Hydroxybenzoate transport via proton symport
   4-hydroxybenzoate [extracellular space] + H+ [extracellular space] <-> 4-hydroxybenzoate [cytosol] + H+ [cytosol]

2. Acetaldehyde Reversible Transport
   acetaldehyde [extracellular space] <-> acetaldehyde [cytosol]

3. acgam[c] transport via proton symport
   N-acetyl-D-glucosamine [extracellular space] + H+ [extracellular space] <-> N-acetyl-D-glucosamine [cytosol] + H+ [cytosol]

4. N-Acetyl-D-glucosamine transport via PEP:Pyr PTS
   N-acetyl-D-glucosamine [extracellular space] + Phosphoenolpyruvate [cytosol] -> N-acetyl-D-glucosamine 6-phosphate(2-) [cytosol] + pyruvate [cytosol]
   Genes: (749518.3.peg.1610 and 749518.3.peg.1611 and 749518.3.peg.298) or (749518.3.peg.1610 and 749518.3.peg.1611 and 749518.3.peg.298) or (749518.3.peg.298 and 749518.3.peg.579)

5. Transport of Pyruvate Reversible via Proton Symport
   H+ [extracellular space] + pyruvate [extracellular space] <-> H+ [cytosol] + pyruvate [cytosol]

6. R acetoin diffusion
   (R)-Acetoin [extracellular space] <-> (R)-Acetoin [cytosol]

7. Acetate Reversible Transport via Proton Symport
   acetate [extracellular space] + H+ [extracellular space] <-> acetate [cytosol] + H+ [cytosol]

8. adenine transport in via proton symport, reversible
   Adenine [extracellular space] + H+ [extracellular space] <-> Adenine [cytosol] + H+ [cytosol]

9. Adenosylcobalamin transport via ABC system
   Adenosylcobalamin [extracellular space] + ATP [cytosol] + H2O [cytosol] -> Adenosylcobalamin [cytosol] + ADP [cytosol] + H+ [cytosol] + phosphate [cytosol]
   Genes: 749518.3.peg.454 and 749518.3.peg.455 and 749518.3.peg.456

10. L-alanyl-L-aspartate transport via ABC system
   L-alanyl-L-aspartate [extracellular space] + ATP [cytosol] + H2O [cytosol] -> ADP [cytosol] + L-alanyl-L-aspartate [cytosol] + H+ [cytosol] + phosphate [cytosol]
   Genes: 749518.3.peg.1265 or (749518.3.peg.1701 and 749518.3.peg.727) or 749518.3.peg.1783 or (749518.3.peg.2125 and 749518.3.peg.2126 and 749518.3.peg.2127 and 749518.3.peg.2129 and 749518.3.peg.2130) or (749518.3.peg.2146 and 749518.3.peg.581) or 749518.3.peg.2183 or 749518.3.peg.2401 or (749518.3.peg.2806 and 749518.3.peg.2807) or (749518.3.peg.855 and 749518.3.peg.858 and 749518.3.peg.859 and 749518.3.peg.860)

11. L-alanyl-L-glutamine transport via ABC system
   L-alanyl-L-glutamine [extracellular space] + ATP [cytosol] + H2O [cytosol] -> ADP [cytosol] + L-alanyl-L-glutamine [cytosol] + H+ [cytosol] + phosphate [cytosol]
   Genes: 749518.3.peg.1265 or (749518.3.peg.1701 and 749518.3.peg.727) or 749518.3.peg.1783 or (749518.3.peg.2125 and 749518.3.peg.2126 and 749518.3.peg.2127 and 749518.3.peg.2129 and 749518.3.peg.2130) or (749518.3.peg.2146 and 749518.3.peg.581) or 749518.3.peg.2183 or 749518.3.peg.2401 or (749518.3.peg.2806 and 749518.3.peg.2807) or (749518.3.peg.855 and 749518.3.peg.858 and 749518.3.peg.859 and 749518.3.peg.860)

12. L-alanyl-L-glutamate transport via ABC system
   L-alanyl-L-glutamate [extracellular space] + ATP [cytosol] + H2O [cytosol] -> ADP [cytosol] + L-alanyl-L-glutamate [cytosol] + H+ [cytosol] + phosphate [cytosol]
   Genes: 749518.3.peg.1265 or (749518.3.peg.1701 and 749518.3.peg.727) or 749518.3.peg.1783 or (749518.3.peg.2125 and 749518.3.peg.2126 and 749518.3.peg.2127 and 749518.3.peg.2129 and 749518.3.peg.2130) or (749518.3.peg.2146 and 749518.3.peg.581) or 749518.3.peg.2183 or 749518.3.peg.2401 or (749518.3.peg.2806 and 749518.3.peg.2807) or (749518.3.peg.855 and 749518.3.peg.858 and 749518.3.peg.859 and 749518.3.peg.860)

13. L-alanylglycine transport via ABC system
   L-alanylglycine [extracellular space] + ATP [cytosol] + H2O [cytosol] -> ADP [cytosol] + L-alanylglycine [cytosol] + H+ [cytosol] + phosphate [cytosol]
   Genes: 749518.3.peg.1265 or (749518.3.peg.1701 and 749518.3.peg.727) or 749518.3.peg.1783 or (749518.3.peg.2125 and 749518.3.peg.2126 and 749518.3.peg.2127 and 749518.3.peg.2129 and 749518.3.peg.2130) or (749518.3.peg.2146 and 749518.3.peg.581) or 749518.3.peg.2183 or 749518.3.peg.2401 or (749518.3.peg.2806 and 749518.3.peg.2807) or (749518.3.peg.855 and 749518.3.peg.858 and 749518.3.peg.859 and 749518.3.peg.860)

14. L-alanyl-L-histidine transport via ABC system
   L-alanyl-L-histidine [extracellular space] + ATP [cytosol] + H2O [cytosol] -> ADP [cytosol] + L-alanyl-L-histidine [cytosol] + H+ [cytosol] + phosphate [cytosol]
   Genes: 749518.3.peg.1265 or (749518.3.peg.1701 and 749518.3.peg.727) or 749518.3.peg.1783 or (749518.3.peg.2125 and 749518.3.peg.2126 and 749518.3.peg.2127 and 749518.3.peg.2129 and 749518.3.peg.2130) or (749518.3.peg.2146 and 749518.3.peg.581) or 749518.3.peg.2183 or 749518.3.peg.2401 or (749518.3.peg.2806 and 749518.3.peg.2807) or (749518.3.peg.855 and 749518.3.peg.858 and 749518.3.peg.859 and 749518.3.peg.860)

15. L-alanyl-L-leucine transport via ABC system
   L-alanyl-L-leucine [extracellular space] + ATP [cytosol] + H2O [cytosol] -> ADP [cytosol] + L-alanyl-L-leucine [cytosol] + H+ [cytosol] + phosphate [cytosol]
   Genes: 749518.3.peg.1265 or (749518.3.peg.1701 and 749518.3.peg.727) or 749518.3.peg.1783 or (749518.3.peg.2125 and 749518.3.peg.2126 and 749518.3.peg.2127 and 749518.3.peg.2129 and 749518.3.peg.2130) or (749518.3.peg.2146 and 749518.3.peg.581) or 749518.3.peg.2183 or 749518.3.peg.2401 or (749518.3.peg.2806 and 749518.3.peg.2807) or (749518.3.peg.855 and 749518.3.peg.858 and 749518.3.peg.859 and 749518.3.peg.860)

16. L-alanyl-L-threonine transport via ABC system
   L-alanyl-L-threonine [extracellular space] + ATP [cytosol] + H2O [cytosol] -> ADP [cytosol] + L-alanyl-L-threonine [cytosol] + H+ [cytosol] + phosphate [cytosol]
   Genes: 749518.3.peg.1265 or (749518.3.peg.1701 and 749518.3.peg.727) or 749518.3.peg.1783 or (749518.3.peg.2125 and 749518.3.peg.2126 and 749518.3.peg.2127 and 749518.3.peg.2129 and 749518.3.peg.2130) or (749518.3.peg.2146 and 749518.3.peg.581) or 749518.3.peg.2183 or 749518.3.peg.2401 or (749518.3.peg.2806 and 749518.3.peg.2807) or (749518.3.peg.855 and 749518.3.peg.858 and 749518.3.peg.859 and 749518.3.peg.860)

17. L-Alanine Reversible Transport via Proton Symport
   L-alanine [extracellular space] + H+ [extracellular space] <-> L-alanine [cytosol] + H+ [cytosol]

18. Allatoin transport in via proton symport
   Allantoin [extracellular space] + H+ [extracellular space] <-> Allantoin [cytosol] + H+ [cytosol]
   Genes: 749518.3.peg.137 or 749518.3.peg.28

19. arbutin transport via PEP:Pyr PTS
   Arbutin [extracellular space] + Phosphoenolpyruvate [cytosol] -> Arbutin 6-phosphate [cytosol] + pyruvate [cytosol]
   Genes: (749518.3.peg.2287 and 749518.3.peg.298) or (749518.3.peg.2287 and 749518.3.peg.298) or (749518.3.peg.2287 and 749518.3.peg.298) or (749518.3.peg.298 and 749518.3.peg.486) or (749518.3.peg.298 and 749518.3.peg.486) or (749518.3.peg.298 and 749518.3.peg.486) or (749518.3.peg.298 and 749518.3.peg.819) or (749518.3.peg.298 and 749518.3.peg.819) or (749518.3.peg.298 and 749518.3.peg.819)

20. L-arabinose transport via ABC system, EC 3.6.3.17
   L-arabinose [extracellular space] + ATP [cytosol] + H2O [cytosol] -> ADP [cytosol] + L-arabinose [cytosol] + H+ [cytosol] + phosphate [cytosol]
   Genes: (749518.3.peg.2672 and 749518.3.peg.2673 and 749518.3.peg.2674) or 749518.3.peg.886

21. L arginine transport in via proton symport
   L-argininium(1+) [extracellular space] + H+ [extracellular space] -> L-argininium(1+) [cytosol] + H+ [cytosol]

22. Y+Lat2 Utilized Transport
   L-argininium(1+) [extracellular space] + Ornithine [cytosol] <-> L-argininium(1+) [cytosol] + Ornithine [extracellular space]
   Genes: 749518.3.peg.1823

23. ornithine transport via ABC system, EC 3.6.3.21
   ATP [cytosol] + H2O [cytosol] + Ornithine [extracellular space] -> ADP [cytosol] + H+ [cytosol] + Ornithine [cytosol] + phosphate [cytosol]

24. arsenobetaine transport in via ABC system
   Arsenobetaine [extracellular space] + ATP [cytosol] + H2O [cytosol] -> ADP [cytosol] + Arsenobetaine [cytosol] + H+ [cytosol] + phosphate [cytosol]
   Genes: 749518.3.peg.2323 and 749518.3.peg.2324

25. L-asparagine reversible transport via proton symport
   L-asparagine [extracellular space] + H+ [extracellular space] <-> L-asparagine [cytosol] + H+ [cytosol]

26. L-aspartate reversible transport via proton symport
   L-aspartate(1-) [extracellular space] + H+ [extracellular space] <-> L-aspartate(1-) [cytosol] + H+ [cytosol]

27. Biotin transport via ABC system
   ATP [cytosol] + Biotin [extracellular space] + H2O [cytosol] -> ADP [cytosol] + Biotin [cytosol] + H+ [cytosol] + phosphate [cytosol]
   Genes: 749518.3.peg.2154

28. calcium transport via ABC system, EC 3.6.3, 3.6.3.8
   ATP [cytosol] + calcium(2+) [extracellular space] + H2O [cytosol] -> ADP [cytosol] + calcium(2+) [cytosol] + H+ [cytosol] + phosphate [cytosol]

29. Cob(1)alamin transport via ABC system, EC 3.6.3.33
   ATP [cytosol] + Cob(I)alamin [extracellular space] + H2O [cytosol] -> ADP [cytosol] + Cob(I)alamin [cytosol] + H+ [cytosol] + phosphate [cytosol]
   Genes: 749518.3.peg.454 and 749518.3.peg.455 and 749518.3.peg.456

30. Cob(II)alamin transport via ABC system
   ATP [cytosol] + Cob(II)alamin [extracellular space] + H2O [cytosol] -> ADP [cytosol] + Cob(II)alamin [cytosol] + H+ [cytosol] + phosphate [cytosol]
   Genes: 749518.3.peg.454 and 749518.3.peg.455 and 749518.3.peg.456

31. cadmium transport out via ABC system, EC 3.6.3.3, 3.6.3.46
   ATP [cytosol] + Cadmium [cytosol] + H2O [cytosol] -> ADP [cytosol] + Cadmium [extracellular space] + H+ [cytosol] + phosphate [cytosol]
   Genes: 749518.3.peg.2309 or 749518.3.peg.2870 or 749518.3.peg.48 or 749518.3.peg.823

32. cellobiose transport via PEPPyr PTS
   cellobiose [extracellular space] + Phosphoenolpyruvate [cytosol] -> 6-Phospho-beta-D-glucosyl-(1,4)-D-glucose [cytosol] + pyruvate [cytosol]
   Genes: (749518.3.peg.1020 and 749518.3.peg.1021 and 749518.3.peg.1022 and 749518.3.peg.1026 and 749518.3.peg.1027 and 749518.3.peg.1028 and 749518.3.peg.1229 and 749518.3.peg.129 and 749518.3.peg.1685 and 749518.3.peg.561 and 749518.3.peg.704 and 749518.3.peg.798) or 749518.3.peg.1285 or 749518.3.peg.703

33. L-cysteinylglycine transport via ABC system
   ATP [cytosol] + L-cysteinylglycine [extracellular space] + H2O [cytosol] -> ADP [cytosol] + L-cysteinylglycine [cytosol] + H+ [cytosol] + phosphate [cytosol]
   Genes: 749518.3.peg.1265 or (749518.3.peg.1701 and 749518.3.peg.727) or 749518.3.peg.1783 or (749518.3.peg.2125 and 749518.3.peg.2126 and 749518.3.peg.2127 and 749518.3.peg.2129 and 749518.3.peg.2130) or (749518.3.peg.2146 and 749518.3.peg.581) or 749518.3.peg.2183 or 749518.3.peg.2401 or (749518.3.peg.2806 and 749518.3.peg.2807) or (749518.3.peg.855 and 749518.3.peg.858 and 749518.3.peg.859 and 749518.3.peg.860)

34. choline transport via ABC system
   ATP [cytosol] + Choline [extracellular space] + H2O [cytosol] -> ADP [cytosol] + Choline [cytosol] + H+ [cytosol] + phosphate [cytosol]
   Genes: 749518.3.peg.2722 and 749518.3.peg.2723 and 749518.3.peg.2724 and 749518.3.peg.2725

35. Choline ABC transport
   ATP [cytosol] + Choline sulfate [extracellular space] + H2O [cytosol] -> ADP [cytosol] + Choline sulfate [cytosol] + H+ [cytosol] + phosphate [cytosol]
   Genes: 749518.3.peg.2722 and 749518.3.peg.2723 and 749518.3.peg.2724 and 749518.3.peg.2725

36. Chitobiose transport via ABC system
   ATP [cytosol] + N,N-diacetylchitobiose [extracellular space] + H2O [cytosol] -> ADP [cytosol] + N,N-diacetylchitobiose [cytosol] + H+ [cytosol] + phosphate [cytosol]

37. CO2 Transporter via Diffusion
   CO2 [extracellular space] <-> CO2 [cytosol]

38. cobalt transport in/out via permease (no H+)
   Co2+ [cytosol] <-> Co2+ [extracellular space]
   Genes: 749518.3.peg.994

39. L-carnitine transport via ABC system
   ATP [cytosol] + L-Carnitine [extracellular space] + H2O [cytosol] -> ADP [cytosol] + L-Carnitine [cytosol] + H+ [cytosol] + phosphate [cytosol]
   Genes: 749518.3.peg.2722 and 749518.3.peg.2723 and 749518.3.peg.2724 and 749518.3.peg.2725

40. cytosine transport in via proton symport
   cytosine [extracellular space] + H+ [extracellular space] -> cytosine [cytosol] + H+ [cytosol]
   Genes: 749518.3.peg.137

41. Crotono-betaine ABC transport
   ATP [cytosol] + crotonobetaine [extracellular space] + H2O [cytosol] -> ADP [cytosol] + crotonobetaine [cytosol] + H+ [cytosol] + phosphate [cytosol]
   Genes: 749518.3.peg.2323 and 749518.3.peg.2324

42. L-cysteine reversible transport via proton symport
   L-cysteine [extracellular space] + H+ [extracellular space] <-> L-cysteine [cytosol] + H+ [cytosol]

43. D-Alanine Transport via Proton Symport
   D-alanine [extracellular space] + H+ [extracellular space] <-> D-alanine [cytosol] + H+ [cytosol]
   Genes: 749518.3.peg.208 or 749518.3.peg.208

44. Fatty acid (dodecanoate) transport via facilitated irreversible diffusion
   laurate [extracellular space] <-> laurate [cytosol]

45. Deoxyribose transport via ABC system
   ATP [cytosol] + 2-deoxy-D-ribose [extracellular space] + H2O [cytosol] -> ADP [cytosol] + 2-deoxy-D-ribose [cytosol] + H+ [cytosol] + phosphate [cytosol]
   Genes: 749518.3.peg.627

46. d_Serine transport via proton symport
   H+ [extracellular space] + D-serine [extracellular space] <-> H+ [cytosol] + D-serine [cytosol]
   Genes: 749518.3.peg.208

47. Ethanolamine transport in via proton symport
   etha [extracellular space] + H+ [extracellular space] -> Ethanolamine [cytosol] + H+ [cytosol]
   Genes: 749518.3.peg.475

48. Ethanol Reversible Transport
   ethanol [extracellular space] <-> ethanol [cytosol]

49. iron (II) transport via ABC system
   ATP [cytosol] + Fe2+ [extracellular space] + H2O [cytosol] -> ADP [cytosol] + Fe2+ [cytosol] + H+ [cytosol] + phosphate [cytosol]
   Genes: 749518.3.peg.1075

50. iron (III) transport via ABC system, EC 3.6.3.30
   ATP [cytosol] + Fe3+ [extracellular space] + H2O [cytosol] -> ADP [cytosol] + Fe3+ [cytosol] + H+ [cytosol] + phosphate [cytosol]

51. Ferrichrome transport via ABC module
   ATP [cytosol] + Ferrichrome [extracellular space] + H2O [cytosol] -> ADP [cytosol] + Ferrichrome [cytosol] + H+ [cytosol] + phosphate [cytosol]
   Genes: 749518.3.peg.2142 and 749518.3.peg.2143 and 749518.3.peg.2144 and 749518.3.peg.2145

52. formate transport in via proton symport
   Formate [extracellular space] + H+ [extracellular space] <-> Formate [cytosol] + H+ [cytosol]

53. D-fructose transport via PEP:Pyr PTS
   D-Fructose [extracellular space] + Phosphoenolpyruvate [cytosol] -> D-Fructose 1-phosphate [cytosol] + pyruvate [cytosol]
   Genes: (749518.3.peg.291 and 749518.3.peg.298) or (749518.3.peg.291 and 749518.3.peg.298) or (749518.3.peg.291 and 749518.3.peg.298) or (749518.3.peg.298 and 749518.3.peg.574 and 749518.3.peg.575 and 749518.3.peg.576)

54. D-fructose transport in via proton symport reversible
   D-Fructose [extracellular space] + H+ [extracellular space] <-> D-Fructose [cytosol] + H+ [cytosol]

55. Galactitol transport via PEP:Pyr PTS
   galactitol [extracellular space] + Phosphoenolpyruvate [cytosol] -> Galactitol 1-phosphate [cytosol] + pyruvate [cytosol]
   Genes: 749518.3.peg.2782 and 749518.3.peg.2783 and 749518.3.peg.298

56. D-galactose transport via ABC system, EC 3.6.3.17
   ATP [cytosol] + D-Galactose [extracellular space] + H2O [cytosol] -> ADP [cytosol] + D-Galactose [cytosol] + H+ [cytosol] + phosphate [cytosol]

57. gbbtn[c] ABC transport
   ATP [cytosol] + gamma-butyrobetaine [extracellular space] + H2O [cytosol] -> ADP [cytosol] + gamma-butyrobetaine [cytosol] + H+ [cytosol] + phosphate [cytosol]
   Genes: 749518.3.peg.2323 and 749518.3.peg.2324

58. D-gluconate transport via proton symport, reversible
   D-gluconate [extracellular space] + H+ [extracellular space] <-> D-gluconate [cytosol] + H+ [cytosol]

59. D-glucose transport via ABC system, EC 3.6.3.17
   ATP [cytosol] + D-glucose [extracellular space] + H2O [cytosol] -> ADP [cytosol] + D-glucose [cytosol] + H+ [cytosol] + phosphate [cytosol]
   Genes: (749518.3.peg.2672 and 749518.3.peg.2673 and 749518.3.peg.2674) or 749518.3.peg.886

60. D-glucose transport via PEP:Pyr PTS
   D-glucose [extracellular space] + Phosphoenolpyruvate [cytosol] -> D-Glucose 6-phosphate [cytosol] + pyruvate [cytosol]
   Genes: 749518.3.peg.1941 or 749518.3.peg.2558 or (749518.3.peg.2558 and 749518.3.peg.298) or 749518.3.peg.905

61. L-glutamine reversible transport via proton symport
   L-glutamine [extracellular space] + H+ [extracellular space] <-> L-glutamine [cytosol] + H+ [cytosol]

62. L-glutamate transport via proton symport, reversible
   L-glutamate(1-) [extracellular space] + H+ [extracellular space] <-> L-glutamate(1-) [cytosol] + H+ [cytosol]
   Genes: 749518.3.peg.758

63. Glycyl-L-asparagine transport via ABC system
   ATP [cytosol] + Glycyl-L-asparagine [extracellular space] + H2O [cytosol] -> ADP [cytosol] + Glycyl-L-asparagine [cytosol] + H+ [cytosol] + phosphate [cytosol]
   Genes: 749518.3.peg.1265 or (749518.3.peg.1701 and 749518.3.peg.727) or 749518.3.peg.1783 or (749518.3.peg.2125 and 749518.3.peg.2126 and 749518.3.peg.2127 and 749518.3.peg.2129 and 749518.3.peg.2130) or (749518.3.peg.2146 and 749518.3.peg.581) or 749518.3.peg.2183 or 749518.3.peg.2401 or (749518.3.peg.2806 and 749518.3.peg.2807) or (749518.3.peg.855 and 749518.3.peg.858 and 749518.3.peg.859 and 749518.3.peg.860)

64. Glycyl-L-aspartate transport via ABC system
   ATP [cytosol] + Glycyl-L-aspartate [extracellular space] + H2O [cytosol] -> ADP [cytosol] + Glycyl-L-aspartate [cytosol] + H+ [cytosol] + phosphate [cytosol]
   Genes: 749518.3.peg.1265 or (749518.3.peg.1701 and 749518.3.peg.727) or 749518.3.peg.1783 or (749518.3.peg.2125 and 749518.3.peg.2126 and 749518.3.peg.2127 and 749518.3.peg.2129 and 749518.3.peg.2130) or (749518.3.peg.2146 and 749518.3.peg.581) or 749518.3.peg.2183 or 749518.3.peg.2401 or (749518.3.peg.2806 and 749518.3.peg.2807) or (749518.3.peg.855 and 749518.3.peg.858 and 749518.3.peg.859 and 749518.3.peg.860)

65. Glycine betaine transport via ABC system
   ATP [cytosol] + glycine betaine [extracellular space] + H2O [cytosol] -> ADP [cytosol] + glycine betaine [cytosol] + H+ [cytosol] + phosphate [cytosol]
   Genes: (749518.3.peg.2323 and 749518.3.peg.2324) or (749518.3.peg.2473 and 749518.3.peg.2474)

66. sn-Glycerol 3-phosphate transport via ABC system, EC 3.6.3.20
   ATP [cytosol] + Glycerol 3-phosphate [extracellular space] + H2O [cytosol] -> ADP [cytosol] + Glycerol 3-phosphate [cytosol] + H+ [cytosol] + phosphate [cytosol]
   Genes: 749518.3.peg.683

67. Gly-Cys ABC transporter
   ATP [cytosol] + Gly-Cys [extracellular space] + H2O [cytosol] -> ADP [cytosol] + Gly-Cys [cytosol] + H+ [cytosol] + phosphate [cytosol]
   Genes: 749518.3.peg.1265 or (749518.3.peg.1701 and 749518.3.peg.727) or 749518.3.peg.1783 or (749518.3.peg.2125 and 749518.3.peg.2126 and 749518.3.peg.2127 and 749518.3.peg.2129 and 749518.3.peg.2130) or (749518.3.peg.2146 and 749518.3.peg.581) or 749518.3.peg.2183 or 749518.3.peg.2401 or (749518.3.peg.2806 and 749518.3.peg.2807) or (749518.3.peg.855 and 749518.3.peg.858 and 749518.3.peg.859 and 749518.3.peg.860)

68. Glycerol Transport via Channel
   Glycerol [cytosol] <-> Glycerol [extracellular space]
   Genes: 749518.3.peg.1153

69. Glycyl-L-glutamine transport via ABC system
   ATP [cytosol] + Glycyl-L-glutamine [extracellular space] + H2O [cytosol] -> ADP [cytosol] + Glycyl-L-glutamine [cytosol] + H+ [cytosol] + phosphate [cytosol]
   Genes: 749518.3.peg.1265 or (749518.3.peg.1701 and 749518.3.peg.727) or 749518.3.peg.1783 or (749518.3.peg.2125 and 749518.3.peg.2126 and 749518.3.peg.2127 and 749518.3.peg.2129 and 749518.3.peg.2130) or (749518.3.peg.2146 and 749518.3.peg.581) or 749518.3.peg.2183 or 749518.3.peg.2401 or (749518.3.peg.2806 and 749518.3.peg.2807) or (749518.3.peg.855 and 749518.3.peg.858 and 749518.3.peg.859 and 749518.3.peg.860)

70. Glycyl-L-glutamate transport via ABC system
   ATP [cytosol] + Glycyl-L-glutamate [extracellular space] + H2O [cytosol] -> ADP [cytosol] + Glycyl-L-glutamate [cytosol] + H+ [cytosol] + phosphate [cytosol]
   Genes: 749518.3.peg.1265 or (749518.3.peg.1701 and 749518.3.peg.727) or 749518.3.peg.1783 or (749518.3.peg.2125 and 749518.3.peg.2126 and 749518.3.peg.2127 and 749518.3.peg.2129 and 749518.3.peg.2130) or (749518.3.peg.2146 and 749518.3.peg.581) or 749518.3.peg.2183 or 749518.3.peg.2401 or (749518.3.peg.2806 and 749518.3.peg.2807) or (749518.3.peg.855 and 749518.3.peg.858 and 749518.3.peg.859 and 749518.3.peg.860)

Subsystem: Transport, extracellular